Peptidoglycan biosynthesis in Helicobacter pylori 2017
Subsystem of Path2Models BMID000000142361, a genome-scale metabolic model of Helicobacter pylori 2017. It holds 13 reactions and 9 genes.
The model assigns no subsystems; reactions are grouped by the KEGG pathway of their KEGG reaction, so a group may be only a fragment of its pathway. Arrows are two-way because the pipeline did not curate directions.

- H(+) + UDP-N-acetylmuramoyl-L-alanyl-D-glutamyl-6-carboxy-L-lysyl-D-alanyl-D-alanine + ADP + phosphate ⇌ UDP-N-acetylmuramoyl-L-alanyl-D-gamma-glutamyl-meso-2,6-diaminoheptanedioate(4-) + ATP + D-alanyl-D-alanine in the intracellular. UDP-N-acetylmuramoyl-L-alanyl-D-glutamyl-meso-2,6-diaminoheptanedioate:D-alanyl-D-alanine ligase(ADP-forming) (EC 6.3.2.10, 6.3.2.15), encoded by hp2017_0722.
- H(+) + D-alanyl-D-alanine + ADP + phosphate ⇌ 2 D-alanine zwitterion + ATP in the intracellular. D-alanine:D-alanine ligase (ADP-forming) (EC 6.3.2.4), encoded by hp2017_0720.
- H(+) + ADP + UDP-N-acetyl-alpha-D-muramoyl-L-alanyl-gamma-D-glutamyl-L-lysyl-D-alanyl-D-alanine + phosphate ⇌ ATP + D-alanyl-D-alanine + UDP-N-acetylmuramoyl-L-alanyl-D-gamma-glutamyl-L-lysine(3-) in the intracellular. UDP-N-acetylmuramoyl-L-alanyl-D-glutamyl-L-lysine:alanyl-D-alanine ligase (ADP-forming) (EC 6.3.2.10), encoded by hp2017_0722.
- H(+) + UDP-N-acetylmuramoyl-L-alanyl-D-gamma-glutamyl-meso-2,6-diaminoheptanedioate(4-) + ADP + phosphate ⇌ ATP + meso-2,6-diaminopimelic acid dizwitterion + UDP-N-acetylmuramoyl-L-alanyl-D-glutamate(4-) in the intracellular. UDP-N-acetylmuramoyl-L-alanyl-D-glutamate:(L)-meso-2,6-diaminoheptanedioate gamma-ligase (ADP-forming) (EC 6.3.2.13), encoded by hp2017_1428.
- H(+) + ADP + phosphate + UDP-N-acetylmuramoyl-L-alanyl-D-glutamate(4-) ⇌ UDP-N-acetylmuramoyl-L-alaninate(3-) + ATP + D-glutamate in the intracellular. UDP-N-acetylmuramoyl-L-alanine:D-glutamate ligase(ADP-forming) (EC 6.3.2.9), encoded by hp2017_0473.
- H(+) + UDP-N-acetylmuramoyl-L-alaninate(3-) + ADP + phosphate ⇌ ATP + L-alanine zwitterion + UDP-N-acetyl-alpha-D-muramate in the intracellular. UDP-N-acetylmuramate:L-alanine ligase (ADP-forming) (EC 6.3.2.8), encoded by hp2017_0611.
- H(+) + NADH(2-) + UDP-N-acetyl-3-O-(1-carboxylatovinyl)-alpha-D-glucosamine ⇌ UDP-N-acetyl-alpha-D-muramate + NAD(+) in the intracellular. UDP-N-acetylmuramate:NADP+ oxidoreductase (EC 1.1.1.158), encoded by hp2017_1356.
- H(+) + UDP-N-acetyl-3-O-(1-carboxylatovinyl)-alpha-D-glucosamine + NADPH ⇌ NADP(+) + UDP-N-acetyl-alpha-D-muramate in the intracellular. UDP-N-acetylmuramate:NADP+ oxidoreductase (EC 1.1.1.158), encoded by hp2017_1356.
- H(+) + undecaprenyldiphosphonato-N-acetyl-(N-acetylglucosaminyl)muramoyl-L-alanyl-gamma-D-glutamyl-L-lysyl-D-alanyl-D-alanine + UDP ⇌ undecaprenyldiphosphonato-N-acetylmuramoyl-L-alanyl-D-gamma-glutamyl-L-lysyl-D-alanyl-D-alanine + UDP-N-acetyl-alpha-D-glucosamine(2-) in the intracellular. UDP-N-acetyl-D-glucosamine:N-acetyl-alpha-D-muramyl(oyl-L-Ala-gamma-D-Glu-L-Lys-D-Ala-D-Ala)-diphosphoundecaprenol 4-beta-N-acetylglucosaminlytransferase (EC 2.4.1.227), encoded by hp2017_1109.
- undecaprenyldiphosphonato-N-acetylmuramoyl-L-alanyl-D-gamma-glutamyl-L-lysyl-D-alanyl-D-alanine + UMP(2-) ⇌ UDP-N-acetyl-alpha-D-muramoyl-L-alanyl-gamma-D-glutamyl-L-lysyl-D-alanyl-D-alanine + ditrans,octacis-undecaprenyl phosphate in the intracellular. UDPMurAc(oyl-L-Ala-D-gamma-Glu-L-Lys-D-Ala-D-Ala):undecaprenyl-phosphate phospho-N-acetylmuramoyl-pentapeptide-transferase (EC 2.7.8.13), encoded by hp2017_0472.
- UDP-N-acetylmuramoyl-L-alanyl-D-glutamyl-6-carboxy-L-lysyl-D-alanyl-D-alanine + ditrans,octacis-undecaprenyl phosphate ⇌ N-acetylmuramoyl-L-alanyl-D-glutamyl-meso-2,6-diaminopimelyl-D-alanyl-D-alanine-diphosphoundecaprenol + UMP(2-) in the intracellular. UDP-N-acetylmuramoyl-L-alanyl-gamma-D-glutamyl-meso-2,6-diaminopimeloyl-D-alanyl-D-alanine:undecaprenyl-phosphate phospho-N-acetylmuramoyl-pentapeptide-transferase (EC 2.7.8.13), encoded by hp2017_0472.
- H(+) + N-acetylmuramoyl-L-alanyl-D-glutamyl-meso-2,6-diaminopimelyl-D-alanyl-D-alanine-diphosphoundecaprenyl-N-acetylglucosamine + UDP ⇌ N-acetylmuramoyl-L-alanyl-D-glutamyl-meso-2,6-diaminopimelyl-D-alanyl-D-alanine-diphosphoundecaprenol + UDP-N-acetyl-alpha-D-glucosamine(2-) in the intracellular. UDP-N-acetyl-D-glucosamine:undecaprenyl-diphospho-N-acetylmuramoyl-L-alanyl-gamma-D-glutamyl-meso-2,6-diaminopimeloyl-D-alanyl-D-alanine 4-beta-N-acetylglucosaminlytransferase (EC 2.4.1.227), encoded by hp2017_1109.
- UDP-N-acetyl-alpha-D-glucosamine(2-) + phosphoenolpyruvate ⇌ UDP-N-acetyl-3-O-(1-carboxylatovinyl)-alpha-D-glucosamine + phosphate in the intracellular. Phosphoenolpyruvate:UDP-N-acetyl-D-glucosamine 1-carboxyvinyl-transferase (EC 2.5.1.7), encoded by hp2017_0638.

Genes: hp2017_0722, hp2017_1428, hp2017_0611, hp2017_0473, hp2017_0720, hp2017_0638, hp2017_1356, hp2017_1109, hp2017_0472